Transport, Inner Membrane in Escherichia coli (genome 562.45686) (part 1 of 2)
Subsystem of BiGGr 562_45686, a genome-scale metabolic model of Escherichia coli (genome 562.45686). It holds 301 reactions and 264 genes.
The model file names no subsystems; reactions are grouped by the subsystem or pathway that their identifiers have in BiGG, VMH, KEGG or MetaCyc, so a group may be only a fragment of its pathway.

- phosphonatoenolpyruvate [cytosol] + sucrose [periplasm] -> pyruvate [cytosol] + sucrose 6(F)-phosphate(2-) [cytosol]. sucrose transport via PEP:Pyr  (periplasm), encoded by BEMMPKNA_01303 and BEMMPKNA_01305 and BEMMPKNA_01304 and BEMMPKNA_01291.
- hydron [periplasm] + pyruvate [periplasm] <-> hydron [cytosol] + pyruvate [cytosol]. pyruvate reversible transport via proton symport (periplasm), no gene assigned.
- 2-oxoglutarate(2-) [periplasm] + hydron [periplasm] <-> 2-oxoglutarate(2-) [cytosol] + hydron [cytosol]. 2-oxoglutarate reversible transport via symport (periplasm), encoded by BEMMPKNA_01110.
- hydron [periplasm] + L-tryptophan zwitterion [periplasm] <-> hydron [cytosol] + L-tryptophan zwitterion [cytosol]. L-tryptophan reversible transport via proton symport (periplasm), encoded by BEMMPKNA_00569 or BEMMPKNA_04401 or BEMMPKNA_03587.
- hydron [periplasm] + L-tyrosine [periplasm] <-> hydron [cytosol] + L-tyrosine [cytosol]. L-tyrosine reversible transport via proton symport (periplasm), encoded by BEMMPKNA_01814 or BEMMPKNA_03587.
- hydron [periplasm] + xanthosine [periplasm] <-> hydron [cytosol] + xanthosine [cytosol]. Xanthosine transport via proton symport (periplasm), encoded by BEMMPKNA_01315.
- acetoacetate [periplasm] + hydron [periplasm] <-> acetoacetate [cytosol] + hydron [cytosol]. acetoacetate transport via proton symport  (periplasm), encoded by BEMMPKNA_01482.
- aldehydo-L-arabinose [periplasm] + hydron [periplasm] <-> aldehydo-L-arabinose [cytosol] + hydron [cytosol]. L-arabinose transport via proton symport (periplasm), encoded by BEMMPKNA_00843.
- aldehydo-L-arabinose [cytosol] + hydron [periplasm] -> aldehydo-L-arabinose [periplasm] + hydron [cytosol]. L-arabinose transport via proton antiport (periplasm), encoded by BEMMPKNA_02210.
- aldehydo-L-arabinose [periplasm] + ATP(4-) [cytosol] + H2O [cytosol] -> ADP(3-) [cytosol] + aldehydo-L-arabinose [cytosol] + hydron [cytosol] + phosphate [cytosol]. L-arabinose transport via ABC system (periplasm) (EC 3.6.3.17), encoded by BEMMPKNA_01822 and BEMMPKNA_01820 and BEMMPKNA_01821.
- adenine [periplasm] + hydron [periplasm] <-> adenine [cytosol] + hydron [cytosol]. adenine transport via proton symport (reversible) (periplasm), encoded by BEMMPKNA_00054 or BEMMPKNA_04396 or BEMMPKNA_00043.
- 1-(5-hydroxy-2-oxo-2,3-dihydroimidazol-4-yl)urea [periplasm] + hydron [periplasm] <-> 1-(5-hydroxy-2-oxo-2,3-dihydroimidazol-4-yl)urea [cytosol] + hydron [cytosol]. allantoin transport in via proton symport (periplasm), encoded by BEMMPKNA_03202.
- L-asparagine [periplasm] + hydron [periplasm] <-> L-asparagine [cytosol] + hydron [cytosol]. L-asparagine reversible transport via proton symport (periplasm), encoded by BEMMPKNA_02287.
- alpha-L-fucose [periplasm] + hydron [periplasm] <-> alpha-L-fucose [cytosol] + hydron [cytosol]. L-fucose transport via proton symport (periplasm), encoded by BEMMPKNA_00884.
- galactarate(2-) [periplasm] + hydron [periplasm] <-> galactarate(2-) [cytosol] + hydron [cytosol]. D-galactarte transport via proton symport, reversible (periplasm), encoded by BEMMPKNA_00896 or BEMMPKNA_00606.
- acetate [periplasm] + hydron [periplasm] <-> acetate [cytosol] + hydron [cytosol]. acetate reversible transport via proton symport (periplasm), encoded by BEMMPKNA_03682.
- 2-dehydro-3-deoxy-D-gluconate [periplasm] + hydron [periplasm] <-> 2-dehydro-3-deoxy-D-gluconate [cytosol] + hydron [cytosol]. 2-dehydro-3-deoxy-D-gluconate transport via proton symport, reversible (periplasm), encoded by BEMMPKNA_04183.
- butyrate [periplasm] + hydron [periplasm] <-> butyrate [cytosol] + hydron [cytosol]. Butyrate transport via proton symport, reversible (periplasm), encoded by BEMMPKNA_01482.
- (R)-carnitine [periplasm] + hydron [periplasm] <-> (R)-carnitine [cytosol] + hydron [cytosol]. L-carnitine outward transport (H+ antiport), encoded by BEMMPKNA_03971.
- (S)-carnitine [periplasm] + hydron [periplasm] <-> (S)-carnitine [cytosol] + hydron [cytosol]. D-carnitine outward transport (H+ antiport), encoded by BEMMPKNA_03971.
- (S)-carnitine [cytosol] + (R)-carnitine [periplasm] -> (S)-carnitine [periplasm] + (R)-carnitine [cytosol]. L-carnitine/D-carnitine antiporter (periplasm), encoded by BEMMPKNA_03654.
- ATP(4-) [cytosol] + (S)-carnitine [periplasm] + H2O [cytosol] -> ADP(3-) [cytosol] + (S)-carnitine [cytosol] + hydron [cytosol] + phosphate [cytosol]. D-carnitine transport via ABC system (periplasm), encoded by BEMMPKNA_01009 and BEMMPKNA_01011 and BEMMPKNA_01010.
- (E)-4-(trimethylammonio)but-2-enoate [periplasm] + hydron [periplasm] <-> (E)-4-(trimethylammonio)but-2-enoate [cytosol] + hydron [cytosol]. cronobetaine outward transport (H+ antiport), encoded by BEMMPKNA_03971.
- hydron [periplasm] + phenylacetaldehyde [periplasm] <-> hydron [cytosol] + phenylacetaldehyde [cytosol]. phenylacetaldehyde reversible transport via proton symport (periplasm), no gene assigned.
- hydron [periplasm] + (S)-lactate [periplasm] <-> hydron [cytosol] + (S)-lactate [cytosol]. L-lactate reversible transport via proton symport (periplasm), encoded by BEMMPKNA_00111.
- hydron [cytosol] + 3H-indole [cytosol] -> hydron [periplasm] + 3H-indole [periplasm]. Indole transport via proton symport, irreversible (periplasm), encoded by BEMMPKNA_00460 and BEMMPKNA_00461 and BEMMPKNA_00694.
- 2 hydron [periplasm] + succinate(2-) [periplasm] -> 2 hydron [cytosol] + succinate(2-) [cytosol]. succinate transport via proton symport (2 H) (periplasm), encoded by BEMMPKNA_00190 or BEMMPKNA_03682.
- hydron [periplasm] + L-proline [periplasm] <-> hydron [cytosol] + L-proline [cytosol]. L-proline reversible transport via proton symport (periplasm), encoded by BEMMPKNA_03971 or BEMMPKNA_03310.
- D-glycerate [periplasm] + hydron [periplasm] <-> D-glycerate [cytosol] + hydron [cytosol]. D-glycerate transport via proton symport, reversible (periplasm), encoded by BEMMPKNA_00606 or BEMMPKNA_00896.
- L-glutamate(1-) [periplasm] + hydron [periplasm] <-> L-glutamate(1-) [cytosol] + hydron [cytosol]. L-glutamate transport via proton symport, reversible (periplasm), encoded by BEMMPKNA_04007.
- gamma-aminobutyric acid [cytosol] + L-glutamate(1-) [periplasm] <-> gamma-aminobutyric acid [periplasm] + L-glutamate(1-) [cytosol]. 4-aminobutyrate/glutamate antiport (periplasm), encoded by BEMMPKNA_02246.
- gamma-aminobutyric acid [periplasm] + hydron [periplasm] -> gamma-aminobutyric acid [cytosol] + hydron [cytosol]. 4-aminobutyrate transport in via proton symport (periplasm), encoded by GAP.
- trans-3-coumarate [periplasm] + hydron [periplasm] <-> trans-3-coumarate [cytosol] + hydron [cytosol]. 3-hydroxycinnamic acid transport via proton symport, reversible (periplasm), encoded by BEMMPKNA_03352.
- hydron [periplasm] + L-histidine zwitterion [periplasm] <-> hydron [cytosol] + L-histidine zwitterion [cytosol]. L-histidine reversible transport via proton symport (periplasm), encoded by BEMMPKNA_03587.
- aldehydo-D-galacturonate [periplasm] + hydron [periplasm] <-> aldehydo-D-galacturonate [cytosol] + hydron [cytosol]. D-galacturonate transport via proton symport, reversible (periplasm), encoded by BEMMPKNA_00638.
- D-gluconate [periplasm] + hydron [periplasm] <-> D-gluconate [cytosol] + hydron [cytosol]. D-gluconate transport via proton symport, reversible (periplasm), encoded by BEMMPKNA_00287 or BEMMPKNA_00310.
- D-glucarate(2-) [periplasm] + hydron [periplasm] <-> D-glucarate(2-) [cytosol] + hydron [cytosol]. D-glucarate transport via proton symport, reversible (periplasm), encoded by BEMMPKNA_00606 or BEMMPKNA_00896.
- hydron [periplasm] + 3-phenylpropionate [periplasm] <-> hydron [cytosol] + 3-phenylpropionate [cytosol]. 3-phenylpropionate transport via proton symport, reversible (periplasm), encoded by BEMMPKNA_01161.
- D-glucopyranuronate [periplasm] + hydron [periplasm] <-> D-glucopyranuronate [cytosol] + hydron [cytosol]. D-glucuronate transport via proton symport, reversible (periplasm), encoded by BEMMPKNA_04183 or BEMMPKNA_00638.
- glycolate [periplasm] + hydron [periplasm] <-> glycolate [cytosol] + hydron [cytosol]. glycolate transport via proton symport, reversible (periplasm), encoded by BEMMPKNA_00111.
- 3-(3-hydroxyphenyl)propanoate [periplasm] + hydron [periplasm] <-> 3-(3-hydroxyphenyl)propanoate [cytosol] + hydron [cytosol]. 3-(3-hydroxyphenyl)propionate transport via proton symport, reversible (periplasm), encoded by BEMMPKNA_03352.
- hydron [periplasm] + hexanoate [periplasm] <-> hydron [cytosol] + hexanoate [cytosol]. hexanoate transport via proton symport, reversible (periplasm), encoded by BEMMPKNA_01482.
- hydron [periplasm] + (R)-lactate [periplasm] <-> hydron [cytosol] + (R)-lactate [cytosol]. D-lactate transport via proton symport (periplasm), encoded by BEMMPKNA_00111.
- hydron [periplasm] + L-phenylalanine zwitterion [periplasm] <-> hydron [cytosol] + L-phenylalanine zwitterion [cytosol]. L-phenylalanine reversible transport via proton symport (periplasm), encoded by BEMMPKNA_03167 or BEMMPKNA_03587.
- S-methyl-5-thio-D-ribofuranose [cytosol] + hydron [cytosol] -> S-methyl-5-thio-D-ribofuranose [periplasm] + hydron [periplasm]. 5-Methylthio-D-ribose transport via proton symport (periplasm), no gene assigned.
- hydron [periplasm] + thymidine [periplasm] -> hydron [cytosol] + thymidine [cytosol]. thymidine transport in via proton symport (periplasm), encoded by BEMMPKNA_00754 or BEMMPKNA_01327.
- 3-hydroxypropionate [cytosol] + hydron [cytosol] -> 3-hydroxypropionate [periplasm] + hydron [periplasm]. 3-hydroxypropionate transport via proton symport (periplasm), no gene assigned.
- hydron [periplasm] + D-xylopyranose [periplasm] -> hydron [cytosol] + D-xylopyranose [cytosol]. D-xylose transport in via proton symport (periplasm), encoded by BEMMPKNA_04057.
- N-(4-aminobenzoyl)-L-glutamate [periplasm] + hydron [periplasm] <-> N-(4-aminobenzoyl)-L-glutamate [cytosol] + hydron [cytosol]. p-aminobenzoyl glutamate:H+ symporter, encoded by BEMMPKNA_02374.
- hydron [periplasm] + L-idonate [periplasm] <-> hydron [cytosol] + L-idonate [cytosol]. L-idonate transport via proton symport, reversible (periplasm) (EC 3.6.3), encoded by GAP.
- D-fructofuranuronate [periplasm] + hydron [periplasm] <-> D-fructofuranuronate [cytosol] + hydron [cytosol]. D-fructuronate transport via proton symport, reversible (periplasm), encoded by GAP.
- 5-dehydro-D-gluconate [periplasm] + hydron [periplasm] <-> 5-dehydro-D-gluconate [cytosol] + hydron [cytosol]. 5-Dehydro-D-gluconate transport via proton symport, reversible (periplasm), encoded by GAP.
- hydron [periplasm] + uridine [periplasm] -> hydron [cytosol] + uridine [cytosol]. uridine transport in via proton symport (periplasm), encoded by BEMMPKNA_01315.
- N-acetyl-beta-neuraminate [periplasm] + hydron [periplasm] -> N-acetyl-beta-neuraminate [cytosol] + hydron [cytosol]. N-acetylneuraminate proton symport (periplasm), encoded by BEMMPKNA_00511.
- adenosine [periplasm] + hydron [periplasm] -> adenosine [cytosol] + hydron [cytosol]. adenosine transport in via proton symport (periplasm), encoded by BEMMPKNA_00754 or BEMMPKNA_01327.
- L-aspartate(1-) [periplasm] + hydron [periplasm] -> L-aspartate(1-) [cytosol] + hydron [cytosol]. L-aspartate transport in via proton symport (periplasm), encoded by BEMMPKNA_04007.
- L-aspartate(1-) [periplasm] + succinate(2-) [cytosol] <-> L-aspartate(1-) [cytosol] + succinate(2-) [periplasm]. succinate:aspartate antiporter (periplasm), encoded by BEMMPKNA_03939 or BEMMPKNA_03955 or BEMMPKNA_03118.
- L-aspartate(1-) [periplasm] <-> L-aspartate(1-) [cytosol]. L-aspartate uptake via facillitated diffusion, encoded by BEMMPKNA_02511.
- fumarate(2-) [periplasm] + succinate(2-) [cytosol] <-> fumarate(2-) [cytosol] + succinate(2-) [periplasm]. succinate:fumarate antiporter (periplasm), encoded by BEMMPKNA_03955 or BEMMPKNA_03118 or BEMMPKNA_03939.
- fumarate(2-) [periplasm] <-> fumarate(2-) [cytosol]. fumarate transport via diffusion in (periplasm), encoded by BEMMPKNA_02511.
- succinate(2-) [cytosol] + L-tartrate(2-) [periplasm] <-> succinate(2-) [periplasm] + L-tartrate(2-) [cytosol]. Tartrate/succinate antiporter (periplasm), encoded by BEMMPKNA_00668.
- 3 hydron [periplasm] + succinate(2-) [periplasm] -> 3 hydron [cytosol] + succinate(2-) [cytosol]. Succintate transport via proton symport (3 H) (periplasm), encoded by BEMMPKNA_03955 or BEMMPKNA_03939.
- citrate(3-) [periplasm] + succinate(2-) [cytosol] -> citrate(3-) [cytosol] + succinate(2-) [periplasm]. Citrate transport via succinate antiport (periplasm), encoded by BEMMPKNA_03127.
- citrate(3-) [cytosol] + hydron [periplasm] -> citrate(3-) [periplasm] + hydron [cytosol]. citrate transport out via proton antiport (periplasm), no gene assigned.
- (S)-malate(2-) [periplasm] + succinate(2-) [cytosol] <-> (S)-malate(2-) [cytosol] + succinate(2-) [periplasm]. succinate:malate antiporter (periplasm), encoded by BEMMPKNA_03939 or BEMMPKNA_03955 or BEMMPKNA_03118.
- hydron [periplasm] + (S)-malate(2-) [cytosol] -> hydron [cytosol] + (S)-malate(2-) [periplasm]. L-malate transport out via proton antiport (periplasm), no gene assigned.
- 2 hydron [periplasm] + (S)-malate(2-) [periplasm] -> 2 hydron [cytosol] + (S)-malate(2-) [cytosol]. Malate transport via proton symport (2 H) (periplasm), encoded by BEMMPKNA_00190.
- 3 hydron [periplasm] + (S)-malate(2-) [periplasm] -> 3 hydron [cytosol] + (S)-malate(2-) [cytosol]. Malate transport via proton symport (3 H) (periplasm), encoded by BEMMPKNA_03955 or BEMMPKNA_03939.
- succinate(2-) [cytosol] + D-tartrate(2-) [periplasm] <-> succinate(2-) [periplasm] + D-tartrate(2-) [cytosol]. succinate:D-tartrate antiporter (periplasm), encoded by BEMMPKNA_03955.
- succinate(2-) [periplasm] <-> succinate(2-) [cytosol]. succinate transport via diffusion in (periplasm), encoded by BEMMPKNA_02511.
- L-aspartate(1-) [periplasm] + 2 hydron [periplasm] -> L-aspartate(1-) [cytosol] + 2 hydron [cytosol]. Aspartate transport via proton symport (2 H) (periplasm), encoded by BEMMPKNA_00190.
- L-aspartate(1-) [periplasm] + 3 hydron [periplasm] -> L-aspartate(1-) [cytosol] + 3 hydron [cytosol]. L-asparate transport via proton symport (3 H) (periplasm), encoded by BEMMPKNA_03939 or BEMMPKNA_03955.
- 2'-deoxyguanosine [periplasm] + hydron [periplasm] -> 2'-deoxyguanosine [cytosol] + hydron [cytosol]. deoxyguanosine transport in via proton symport (periplasm), encoded by BEMMPKNA_00754.
- 2'-deoxyinosine [periplasm] + hydron [periplasm] -> 2'-deoxyinosine [cytosol] + hydron [cytosol]. deoxyinosine transport in via proton symport (periplasm), encoded by BEMMPKNA_00754.
- 2'-deoxyuridine [periplasm] + hydron [periplasm] -> 2'-deoxyuridine [cytosol] + hydron [cytosol]. deoxyuridine transport in via proton symport (periplasm), encoded by BEMMPKNA_01327 or BEMMPKNA_00754.
- alpha-D-galactose [periplasm] + hydron [periplasm] -> alpha-D-galactose [cytosol] + hydron [cytosol]. D-galactose transport in via proton symport (periplasm), encoded by BEMMPKNA_00775.
- fumarate(2-) [periplasm] + 2 hydron [periplasm] -> fumarate(2-) [cytosol] + 2 hydron [cytosol]. Fumarate transport via proton symport (2 H) (periplasm), encoded by BEMMPKNA_00190.
- fumarate(2-) [periplasm] + 3 hydron [periplasm] -> fumarate(2-) [cytosol] + 3 hydron [cytosol]. Fumarate transport via proton symport (3 H) (periplasm), encoded by BEMMPKNA_03939 or BEMMPKNA_03955 or BEMMPKNA_03118.
- cytosine [periplasm] + hydron [periplasm] -> cytosine [cytosol] + hydron [cytosol]. cytosine transport in via proton symport (periplasm), encoded by BEMMPKNA_03369.
- cyanate [periplasm] + hydron [periplasm] -> cyanate [cytosol] + hydron [cytosol]. Cyanate transport via proton symport (periplasm), encoded by BEMMPKNA_03363.
- cytidine [periplasm] + hydron [periplasm] -> cytidine [cytosol] + hydron [cytosol]. cytidine transport in via proton symport (periplasm), encoded by BEMMPKNA_01327 or BEMMPKNA_00754.
- 2'-deoxyadenosine [periplasm] + hydron [periplasm] -> 2'-deoxyadenosine [cytosol] + hydron [cytosol]. deoxyadenosine transport in via proton symport (periplasm), encoded by BEMMPKNA_01327 or BEMMPKNA_00754.
- 2'-deoxycytidine [periplasm] + hydron [periplasm] -> 2'-deoxycytidine [cytosol] + hydron [cytosol]. deoxycytidine transport in via proton symport (periplasm), encoded by BEMMPKNA_01327 or BEMMPKNA_00754.
- cadaverine(2+) [cytosol] + hydron [periplasm] + L-lysinium(1+) [periplasm] -> cadaverine(2+) [periplasm] + hydron [cytosol] + L-lysinium(1+) [cytosol]. Lysine/Cadaverine antiporter (periplasm), encoded by BEMMPKNA_03945.
- hydron [periplasm] + L-lysinium(1+) [cytosol] -> hydron [cytosol] + L-lysinium(1+) [periplasm]. L-lysine transport out via proton antiport (cytoplasm to periplasm), encoded by BEMMPKNA_00792 or BEMMPKNA_02819.
- ATP(4-) [cytosol] + H2O [cytosol] + L-lysinium(1+) [periplasm] -> ADP(3-) [cytosol] + hydron [cytosol] + L-lysinium(1+) [cytosol] + phosphate [cytosol]. L-lysine transport via ABC system (periplasm) (EC 3.6.3.21), encoded by BEMMPKNA_01396 and BEMMPKNA_01398 and BEMMPKNA_01394 and BEMMPKNA_01397.
- hydron [periplasm] + L-lysinium(1+) [periplasm] -> hydron [cytosol] + L-lysinium(1+) [cytosol]. L-lysine transport in via proton symport (periplasm), encoded by BEMMPKNA_01549.
- enterobactin [cytosol] + hydron [periplasm] -> enterobactin [periplasm] + hydron [cytosol]. enterochelin transport (secretion), encoded by BEMMPKNA_03149.
- hydron [periplasm] + 1,4-butanediammonium [periplasm] -> hydron [cytosol] + 1,4-butanediammonium [cytosol]. putrescine transport in via proton symport, encoded by BEMMPKNA_03049 or BEMMPKNA_02415 or BEMMPKNA_01688.
- L-ornithinium(1+) [cytosol] + 1,4-butanediammonium [periplasm] <-> L-ornithinium(1+) [periplasm] + 1,4-butanediammonium [cytosol]. putrescine/ornithine antiporter (periplasm), encoded by BEMMPKNA_03049.
- ATP(4-) [cytosol] + H2O [cytosol] + L-ornithinium(1+) [periplasm] -> ADP(3-) [cytosol] + hydron [cytosol] + L-ornithinium(1+) [cytosol] + phosphate [cytosol]. ornithine transport via ABC system (periplasm) (EC 3.6.3.21), encoded by BEMMPKNA_01397 and BEMMPKNA_01396 and BEMMPKNA_01398 and BEMMPKNA_01394.
- L-argininium(1+) [periplasm] + L-ornithinium(1+) [cytosol] <-> L-argininium(1+) [cytosol] + L-ornithinium(1+) [periplasm]. arginine/ornithine antiporter (periplasm), encoded by BEMMPKNA_02120.
- agmatinium(2+) [cytosol] + L-argininium(1+) [periplasm] <-> agmatinium(2+) [periplasm] + L-argininium(1+) [cytosol]. Arginine/agmatine antiport (periplasm), encoded by BEMMPKNA_03966.
- L-argininium(1+) [cytosol] + hydron [periplasm] -> L-argininium(1+) [periplasm] + hydron [cytosol]. L-arginine transport out via proton antiport (cytoplasm to periplasm), encoded by BEMMPKNA_00792.
- L-argininium(1+) [periplasm] + ATP(4-) [cytosol] + H2O [cytosol] -> ADP(3-) [cytosol] + L-argininium(1+) [cytosol] + hydron [cytosol] + phosphate [cytosol]. L-arginine transport via ABC system (periplasm) (EC 3.6.3.21), encoded by (BEMMPKNA_01396 and BEMMPKNA_01398 and BEMMPKNA_01394 and BEMMPKNA_01397) or (BEMMPKNA_02829 and BEMMPKNA_02833 and BEMMPKNA_02830 and BEMMPKNA_02831 and BEMMPKNA_02832).
- hydron [periplasm] + (R)-lipoic acid [periplasm] -> hydron [cytosol] + (R)-lipoic acid [cytosol]. Lipoate transport via proton symport (periplasm), no gene assigned.
- hydron [periplasm] + shikimate [periplasm] -> hydron [cytosol] + shikimate [cytosol]. shikimate transport in via proton symport (periplasm), encoded by BEMMPKNA_01739.
- hydron [periplasm] + melibiose [periplasm] -> hydron [cytosol] + melibiose [cytosol]. melibiose transport in via symport (periplasm), encoded by BEMMPKNA_03958 or BEMMPKNA_03362.
- hydron [periplasm] + melibiose [cytosol] -> hydron [cytosol] + melibiose [periplasm]. melibiose transport in via antiport (periplasm), encoded by BEMMPKNA_02210.
- hydron [periplasm] + L-rhamnopyranose [periplasm] -> hydron [cytosol] + L-rhamnopyranose [cytosol]. L-rhamnose transport via proton symport (periplasm), encoded by BEMMPKNA_04185.
- hydron [periplasm] + inosine [periplasm] -> hydron [cytosol] + inosine [cytosol]. inosine transport in via proton symport (periplasm), encoded by BEMMPKNA_00754 or BEMMPKNA_01315 or BEMMPKNA_01327.
- hydron [periplasm] + inosine [cytosol] -> hydron [cytosol] + inosine [periplasm]. inosine transport out via proton antiport (perisplasm), encoded by BEMMPKNA_00045.
- hydron [periplasm] + L-lyxopyranose [periplasm] -> hydron [cytosol] + L-lyxopyranose [cytosol]. L-Lyxose transport via proton symport (periplasm), encoded by BEMMPKNA_04185.
- hydron [periplasm] + lactose [cytosol] -> hydron [cytosol] + lactose [periplasm]. Lactose transport via proton aniport (periplasm), encoded by BEMMPKNA_02210 or BEMMPKNA_01535 or BEMMPKNA_03625.
- hydron [periplasm] + lactose [periplasm] -> hydron [cytosol] + lactose [cytosol]. Lactose transport via proton symport (periplasm), encoded by BEMMPKNA_03362.
- D-glucopyranose [periplasm] + hydron [periplasm] -> D-glucopyranose [cytosol] + hydron [cytosol]. D-glucose transport in via proton symport (periplasm), encoded by BEMMPKNA_00775.
- hydron [periplasm] + 7H-xanthine [periplasm] -> hydron [cytosol] + 7H-xanthine [cytosol]. xanthine transport in via proton symport (periplasm), encoded by BEMMPKNA_00054.
- 7H-xanthine [periplasm] <-> 7H-xanthine [cytosol]. xanthine reversible transport (periplasm), no gene assigned.
- guanine [periplasm] + hydron [periplasm] -> guanine [cytosol] + hydron [cytosol]. guanine transport in via proton symport (periplasm), encoded by BEMMPKNA_00054.
- guanine [periplasm] <-> guanine [cytosol]. Guanine transport via diffusion (periplasm), encoded by BEMMPKNA_04020 or BEMMPKNA_04020.
- formate [periplasm] + hydron [periplasm] -> formate [cytosol] + hydron [cytosol]. formate transport via proton symport (uptake only, periplasm), encoded by BEMMPKNA_02788 or BEMMPKNA_01221.
- formate [cytosol] -> formate [periplasm]. formate transport via diffusion (cytoplasm to periplasm), encoded by BEMMPKNA_02788 or BEMMPKNA_01221.
- hydron [periplasm] + manganese(2+) [periplasm] -> hydron [cytosol] + manganese(2+) [cytosol]. manganese (Mn+2) transport in via proton symport (periplasm), encoded by BEMMPKNA_01328.
- hydron [periplasm] + L-homoserine [cytosol] -> hydron [cytosol] + L-homoserine [periplasm]. L-homoserineserine efflux via proton symport, encoded by BEMMPKNA_02923 or BEMMPKNA_04287.
- hydron [periplasm] + uracil [periplasm] -> hydron [cytosol] + uracil [cytosol]. uracil transport in via proton symport (periplasm), encoded by BEMMPKNA_01216 or BEMMPKNA_02681.
- uracil [cytosol] -> uracil [periplasm]. uracil export via facillitated diffusion (periplasm), no gene assigned.
- guanosine [periplasm] + hydron [periplasm] -> guanosine [cytosol] + hydron [cytosol]. guanosine transport in via proton symport (periplasm), encoded by BEMMPKNA_00754.
- guanosine [cytosol] + hydron [periplasm] -> guanosine [periplasm] + hydron [cytosol]. guanosine transport out via proton antiport (periplasm), encoded by BEMMPKNA_00045.
- glycine betaine [periplasm] + hydron [periplasm] -> glycine betaine [cytosol] + hydron [cytosol]. Glycine betaine transport via proton symport (periplasm), encoded by BEMMPKNA_01918 or BEMMPKNA_03971.
- glycine betaine [cytosol] + hydron [periplasm] -> glycine betaine [periplasm] + hydron [cytosol]. Glycine betaine transport via proton antiport (periplasm), encoded by GAP.
- ATP(4-) [cytosol] + glycine betaine [periplasm] + H2O [cytosol] -> ADP(3-) [cytosol] + glycine betaine [cytosol] + hydron [cytosol] + phosphate [cytosol]. Glycine betaine transport via ABC system (periplasm), encoded by (BEMMPKNA_01573 and BEMMPKNA_01575 and BEMMPKNA_01574 and BEMMPKNA_01576) or (BEMMPKNA_01011 and BEMMPKNA_01009 and BEMMPKNA_01010).
- D-galactonate [periplasm] + hydron [periplasm] -> D-galactonate [cytosol] + hydron [cytosol]. D-galactonate transport via proton symport (periplasm), encoded by BEMMPKNA_00012.
- hydron [periplasm] + D-serine [periplasm] -> hydron [cytosol] + D-serine [cytosol]. D-serine transport in via proton symport (periplasm), encoded by BEMMPKNA_03861.
- hydron [periplasm] + L-threonine zwitterion [cytosol] -> hydron [cytosol] + L-threonine zwitterion [periplasm]. L-threonine efflux transport via proton antiport (periplasm), encoded by BEMMPKNA_02923 or BEMMPKNA_04288.
- ATP(4-) [cytosol] + H2O [cytosol] + L-threonine zwitterion [periplasm] -> ADP(3-) [cytosol] + hydron [cytosol] + phosphate [cytosol] + L-threonine zwitterion [cytosol]. L-threonine transport via ABC system (periplasm), encoded by BEMMPKNA_00268 and BEMMPKNA_00269 and BEMMPKNA_00264 and BEMMPKNA_00267 and BEMMPKNA_00270.
- sodium(1+) [periplasm] + L-threonine zwitterion [periplasm] -> sodium(1+) [cytosol] + L-threonine zwitterion [cytosol]. L-threonine  via sodium symport (periplasm), encoded by BEMMPKNA_00642.
- hydron [periplasm] + L-threonine zwitterion [periplasm] -> hydron [cytosol] + L-threonine zwitterion [cytosol]. L-threonine reversible transport via proton symport (periplasm), encoded by BEMMPKNA_00614.
- 2 hydron [periplasm] + orotate [periplasm] -> 2 hydron [cytosol] + orotate [cytosol]. Orotate transport via proton symport (2 H) (periplasm), encoded by BEMMPKNA_00190.
- 2 hydron [periplasm] + (R)-malate(2-) [periplasm] -> 2 hydron [cytosol] + (R)-malate(2-) [cytosol]. D-Malate transport via proton symport (2 H) (periplasm), encoded by BEMMPKNA_00190.
- choline [periplasm] + hydron [periplasm] -> choline [cytosol] + hydron [cytosol]. choline transport via proton symport (periplasm), encoded by BEMMPKNA_03391 or BEMMPKNA_01918.
- choline [cytosol] + hydron [periplasm] -> choline [periplasm] + hydron [cytosol]. choline transport via proton antiport (periplasm), encoded by GAP.
- ATP(4-) [cytosol] + choline [periplasm] + H2O [cytosol] -> ADP(3-) [cytosol] + choline [cytosol] + hydron [cytosol] + phosphate [cytosol]. choline transport via ABC system (periplasm), encoded by BEMMPKNA_01575 and BEMMPKNA_01576 and BEMMPKNA_01573 and BEMMPKNA_01574.
- fructosyllysine(1+) [periplasm] + hydron [periplasm] -> fructosyllysine(1+) [cytosol] + hydron [cytosol]. Fructoselysine transport via proton symport (periplasm), encoded by BEMMPKNA_00354.
- L-phenylalanine zwitterion [cytosol] -> L-phenylalanine zwitterion [periplasm]. L-phenylalanine transport out (periplasm), encoded by BEMMPKNA_02266.
- L-tyrosine [cytosol] -> L-tyrosine [periplasm]. L-tyrosine transport out (periplasm), encoded by BEMMPKNA_02266.
- L-tryptophan zwitterion [cytosol] -> L-tryptophan zwitterion [periplasm]. L-tryptophan transport out (periplasm), encoded by BEMMPKNA_02266.
- ATP(4-) [cytosol] + H2O [cytosol] + taurine [periplasm] -> ADP(3-) [cytosol] + hydron [cytosol] + phosphate [cytosol] + taurine [cytosol]. taurine transport via ABC system (periplasm) (EC 3.6.3.36), encoded by BEMMPKNA_03342 and BEMMPKNA_03340 and BEMMPKNA_03341.
- H2O [cytosol] + NMN(-) [periplasm] -> hydron [cytosol] + nicotinamide [cytosol] + D-ribofuranose 5-phosphate(2-) [cytosol]. NMN transport via NMN glycohydrolase (periplasm) (EC 3.2.2.14), no gene assigned.
- ATP(4-) [cytosol] + H2O [cytosol] + thiamine(1+) [periplasm] -> ADP(3-) [cytosol] + hydron [cytosol] + phosphate [cytosol] + thiamine(1+) [cytosol]. thiamine transport via ABC system (periplasm), encoded by BEMMPKNA_03630 and BEMMPKNA_03628 and BEMMPKNA_03629.
- phosphonatoenolpyruvate [cytosol] + alpha,alpha-trehalose [periplasm] -> pyruvate [cytosol] + alpha,alpha-trehalose 6-phosphate(2-) [cytosol]. trehalose transport via PEP:Pyr PTS (periplasm) (EC 2.7.1.69), encoded by BEMMPKNA_01303 and BEMMPKNA_03833 and BEMMPKNA_01304 and BEMMPKNA_01305.
- ATP(4-) [cytosol] + H2O [cytosol] + D-xylopyranose [periplasm] -> ADP(3-) [cytosol] + hydron [cytosol] + phosphate [cytosol] + D-xylopyranose [cytosol]. D-xylose transport via ABC system (periplasm), encoded by BEMMPKNA_00143 and BEMMPKNA_00145 and BEMMPKNA_00144.
- ATP(4-) [cytosol] + cob(I)alamin(1-) [periplasm] + H2O [cytosol] -> ADP(3-) [cytosol] + cob(I)alamin(1-) [cytosol] + hydron [cytosol] + phosphate [cytosol]. Cob(1)alamin transport via ABC system (periplasm) (EC 3.6.3.33), encoded by BEMMPKNA_02010 and BEMMPKNA_03545 and BEMMPKNA_02008.
- N-acetyl-D-glucosamine [periplasm] + phosphonatoenolpyruvate [cytosol] -> N-acetyl-D-glucosamine 6-phosphate(2-) [cytosol] + pyruvate [cytosol]. N-Acetyl-D-glucosamine transport via PEP:Pyr PTS  (periplasm), encoded by (BEMMPKNA_01304 and BEMMPKNA_01303 and BEMMPKNA_01305 and BEMMPKNA_02598) or (BEMMPKNA_01305 and BEMMPKNA_01304 and BEMMPKNA_03061).
- N-acetyl-D-mannosamine [periplasm] + phosphonatoenolpyruvate [cytosol] -> N-acetyl-D-mannopyranosamine 6-phosphate(2-) [cytosol] + pyruvate [cytosol]. N-acetyl-D-mannosamine transport via PTS  (periplasm), encoded by BEMMPKNA_01305 and BEMMPKNA_01899 and BEMMPKNA_01304 and BEMMPKNA_01900 and BEMMPKNA_01898.
- meso-2,6-diaminopimelic acid dizwitterion [periplasm] + ATP(4-) [cytosol] + H2O [cytosol] -> meso-2,6-diaminopimelic acid dizwitterion [cytosol] + ADP(3-) [cytosol] + hydron [cytosol] + phosphate [cytosol]. M-diaminopimelic acid ABC transport (periplasm), no gene assigned.
- acetate [periplasm] + sodium(1+) [periplasm] -> acetate [cytosol] + sodium(1+) [cytosol]. Na+/Acetate symport (periplasm), encoded by BEMMPKNA_04017.
- dihydroxyacetone [periplasm] <-> dihydroxyacetone [cytosol]. Dihydroxyacetone transport via facilitated diffusion (periplasm), no gene assigned.
- aldehydo-D-allose [periplasm] + ATP(4-) [cytosol] + H2O [cytosol] -> ADP(3-) [cytosol] + aldehydo-D-allose [cytosol] + hydron [cytosol] + phosphate [cytosol]. D-allose transport via ABC system (periplasm), encoded by BEMMPKNA_03995 and BEMMPKNA_03994 and BEMMPKNA_03996.
- L-aspartate(1-) [periplasm] + ATP(4-) [cytosol] + H2O [cytosol] -> ADP(3-) [cytosol] + L-aspartate(1-) [cytosol] + hydron [cytosol] + phosphate [cytosol]. L-aspartate transport via ABC system (periplasm) (EC 3.6.3.21), encoded by BEMMPKNA_03082 and BEMMPKNA_03084 and BEMMPKNA_03081 and BEMMPKNA_03083.
- hypoxanthine [periplasm] <-> hypoxanthine [cytosol]. Hypoxanthine transport (periplasm), encoded by BEMMPKNA_04020 or BEMMPKNA_04020.
- nicotinate [periplasm] -> nicotinate [cytosol]. Nicotinic acid uptake (periplasm), no gene assigned.
- (R)-carnitine [periplasm] + 4-(trimethylammonio)butanoate [cytosol] -> (R)-carnitine [cytosol] + 4-(trimethylammonio)butanoate [periplasm]. Carnitine/butyrobetaine antiporter (periplasm), encoded by BEMMPKNA_03654.
- beta-D-fructofuranose [periplasm] + phosphonatoenolpyruvate [cytosol] -> beta-D-fructofuranose 1-phosphate(2-) [cytosol] + pyruvate [cytosol]. D-fructose transport via PEP:Pyr PTS (periplasm), encoded by BEMMPKNA_01305 and BEMMPKNA_01538 and BEMMPKNA_01536 and BEMMPKNA_01304.
- phosphonatoenolpyruvate [cytosol] + D-glucitol [periplasm] -> pyruvate [cytosol] + D-glucitol 6-phosphate(2-) [cytosol]. D-sorbitol transport via PEP:Pyr PTS (periplasm), encoded by BEMMPKNA_01304 and BEMMPKNA_00984 and BEMMPKNA_00985 and BEMMPKNA_00986 and BEMMPKNA_01305.
- ATP(4-) [cytosol] + butane-1-sulfonate [periplasm] + H2O [cytosol] -> ADP(3-) [cytosol] + butane-1-sulfonate [cytosol] + hydron [cytosol] + phosphate [cytosol]. butanesulfonate transport via ABC system (periplasm), encoded by (BEMMPKNA_02758 and BEMMPKNA_02759 and BEMMPKNA_02756) or (BEMMPKNA_03341 and BEMMPKNA_03342 and BEMMPKNA_03340).
- ATP(4-) [cytosol] + ethanesulfonate [periplasm] + H2O [cytosol] -> ADP(3-) [cytosol] + ethanesulfonate [cytosol] + hydron [cytosol] + phosphate [cytosol]. ethanesulfonate transport via ABC system (periplasm), encoded by BEMMPKNA_02758 and BEMMPKNA_02759 and BEMMPKNA_02756.
- ATP(4-) [cytosol] + H2O [cytosol] + sulfonatoacetate [periplasm] -> ADP(3-) [cytosol] + hydron [cytosol] + phosphate [cytosol] + sulfonatoacetate [cytosol]. sulfoacetate transport via ABC system (periplasm), encoded by BEMMPKNA_02758 and BEMMPKNA_02759 and BEMMPKNA_02756.
- ATP(4-) [cytosol] + H2O [cytosol] + ferroheme b(2-) [cytosol] -> ADP(3-) [cytosol] + hydron [cytosol] + ferroheme b(2-) [periplasm] + phosphate [cytosol]. protoheme transport via ABC system (periplasm) (EC 3.6.3.41), encoded by BEMMPKNA_01508 and BEMMPKNA_01507 and BEMMPKNA_01509 and BEMMPKNA_01506 and BEMMPKNA_01505.
- ATP(4-) [cytosol] + H2O [cytosol] + L-methionine (S)-S-oxide [periplasm] -> ADP(3-) [cytosol] + hydron [cytosol] + L-methionine (S)-S-oxide [cytosol] + phosphate [cytosol]. L-methionine S-oxide transport via ABC system (periplasm), no gene assigned.